One subsystem of AGORA2 Salmonella enterica subsp enterica serovar Enteritidis str 561362 1 1, a genome-scale metabolic model of Salmonella enterica subsp enterica serovar Enteritidis str 561362 1 1, version 2.01: 11 reactions and 2 genes.

reaction | equation | compartment | EC | gene rule | PMID
5-aminosalicylic acid acetylation | 5-Aminosalicylic Acid (Mesalamine) + Acetyl-CoA => N-Acetyl-5-Aminosalicylic Acid + CoA | cytosol | - | 984217.3.3621_48.peg | -
Chloramphenicol Microbiota nitroreduction, periplasmatic | Chloramphenicol [periplasm] + H+ [cytosol] + NADPH [cytosol] <=> H2O [cytosol] + NADP+ [cytosol] + Nitrosochloramphenicol [periplasm] | several | - | - | -
Cytochrome Cbb3 oxidase (Ubiquinol), periplasmatic | 4 H+ [cytosol] + 0.5 O2 [cytosol] + Ubiquinol-8 [cytosol] => H2O [cytosol] + 4 H+ [periplasm] + Ubiquinone-8 [cytosol] | several | - | - | -
Clonazepam Microbiota nitroreduction, periplasmatic | Clonazepam [periplasm] + 3 H+ [cytosol] + 3 NADPH [cytosol] <=> 7-Aminoclonazepam [periplasm] + 2 H2O [cytosol] + 3 NADP+ [cytosol] | several | - | - | -
Cytosine Deaminase (5-Fluorocytosine) | 5-Fluorocytosine + H2O + H+ => 5-Fluorouracil + Ammonium | cytosol | - | 984217.3.2769.peg | -
H+/K+ Gastric/Non-Gastric P-ATPase And ABC ATPase, periplasmatic | ATP [cytosol] + H2O [cytosol] + potassium [periplasm] => ADP [cytosol] + H+ [periplasm] + potassium [cytosol] + phosphate [cytosol] | several | 3.6.3.10, 3.6.3.12 | - | -
5-aminosalicylic acid acetylation | Acetyl-CoA + Isoniazid <=> N-Acetylisoniazid + CoA | cytosol | - | 984217.3.3621_48.peg | -
Nitrazepam Microbiota nitroreduction, periplasmatic | 3 H+ [periplasm] + 3 NADPH [cytosol] + Nitrazepam, Benzalin, Neozepam [periplasm] <=> 7-Amino Nitrozepam [periplasm] + 2 H2O [periplasm] + 3 NADP+ [cytosol] | several | - | - | -
Selenate reductase (2-demethylmenaquinone), periplasmatic | 2-Demethylmenaquinol 8 [cytosol] + selenate [periplasm] => 2-Demethylmenaquinone 8 [cytosol] + H2O [periplasm] + selenite [periplasm] | several | - | - | -
Selenate reductase (Menaquinol), periplasmatic | Menaquinol 8 [cytosol] + selenate [periplasm] => H2O [periplasm] + Menaquinone 8 [cytosol] + selenite [periplasm] | several | - | - | -
NAD(P) transhydrogenase, periplasmatic | 2 H+ [periplasm] + NADH [cytosol] + NADP+ [cytosol] => 2 H+ [cytosol] + NAD+ [cytosol] + NADPH [cytosol] | several | 1.6.1.1 | - | -

Genes: 984217.3.3621_48.peg, 984217.3.2769.peg

Subsystem: Drug metabolism